AGORA2 Streptococcus mutans NFSM2: Reactions with no subsystem
Organism: Streptococcus mutans NFSM2
12 reactions and 14 genes.

- ADP [cytosol] + 4 proton [extracellular space] + hydrogenphosphate [cytosol] -> ATP [cytosol] + Water [cytosol] + 3 proton [cytosol]. ATP synthase (four protons for one ATP) (EC 3.6.3.14), encoded by SMU52_RS03495 and (I6L88_RS02085 or SMU52_RS03485) and SMU52_RS03505 and unknown gene and SMU52_RS03500 and unknown gene and SMU52_RS03490 and unknown genes. MetaNetX MNXR81785.
- 2 proton [cytosol] + 0.5 O2 [cytosol] + Ubiquinol-8 [cytosol] -> Water [cytosol] + 2 proton [extracellular space] + Ubiquinone-8 [cytosol]. cytochrome oxidase bd (ubiquinol-8: 2 protons) (EC 1.10.3.14), encoded by SMU52_RS05320 and unknown genes and SMU52_RS05315 and unknown genes. MetaNetX MNXR55178.
- 2 Fe2+ + proton + Nicotinamide adenine dinucleotide <-> 2 Fe3+ + Nicotinamide adenine dinucleotide - reduced in the cytosol. Fe2 NAD oxidoreductase, encoded by SMU52_RS07910. MetaNetX MNXR7459.
- 0.0079397 10-Formyltetrahydrofolate + 0.0079397 2-Demethylmenaquinone 8 + 0.0079397 5-Methyltetrahydrofolate + 0.0079397 acyl carrier protein + 0.0018061 Peptidoglycan polymer (n subunits) + 0.0079397 Adenosylcobalamin + 0.0018061 Anteisoheptadecanoyllipoteichoic acid (n=24), linked, unsubstituted + 0.0018061 Anteisoheptadecanoyllipoteichoic acid (n=24), linked, N-acetyl-D-glucosamine + 0.0018061 Anteisoheptadecanoyllipoteichoic acid (n=24), linked, D-alanine substituted + 0.0018061 Anteisoheptadecanoyllipoteichoic acid (n=24), linked, glucose substituted + 0.26756 L-alanine + 0.0079397 S-Adenosyl-L-methionine + 0.1934 L-arginine + 0.14833 L-asparagine + 0.14833 L-aspartate + 41.2914 ATP + 0.0079397 calcium(2+) + 0.0079397 Chloride + 0.0085871 cardiolipin (tetraoctadecanoyl, n-C18:0) + 0.0085871 cardiolipin (14-methyl-hexadecanoyl, anteiso-C17) + 0.0085871 cardiolipin (15-methyl-hexadecanoyl, iso-C17) + 0.0079397 Coenzyme A + 0.0079397 Co2+ + 0.026124 CTP + 0.0079397 Cu2+ + 0.056954 L-cysteine + 0.01704 dATP + 0.009837 dCTP + 0.009837 dGTP + DNA replication + 0.01704 dTTP + 0.0079397 Flavin adenine dinucleotide oxidized + 0.0079397 Fe2+ + 0.0079397 Fe3+ + 0.261 L-glutamine + 0.261 L-glutamate + 0.40933 Glycine + 0.0018061 glycerol teichoic acid (n=45), linked, unsubstituted + 0.0018061 glycerol teichoic acid (n=45), linked, D-ala substituted + 0.0018061 glycerol teichoic acid (n=45), linked, glucose substituted + 0.0079397 Reduced glutathione + 0.042403 GTP + 41.257 proton + 0.081948 L-histidine + 0.0018061 Isoheptadecanoyllipoteichoic acid (n=24), linked, unsubstituted + 0.0018061 Isoheptadecanoyllipoteichoic acid (n=24), linked, N-acetyl-D-glucosamine + 0.0018061 Isoheptadecanoyllipoteichoic acid (n=24), linked, D-alanine substituted + 0.0018061 Isoheptadecanoyllipoteichoic acid (n=24), linked, glucose substituted + 0.27043 L-isoleucine + 0.0079397 potassium + 0.34746 L-leucine + 0.3237 L-lysine + 0.1135 L-methionine + 0.0079397 magnesium + 0.0079397 Mn2+ + 0.0079397 Menaquinone 8 + 0.0079397 Nicotinamide adenine dinucleotide + 0.0079397 Nicotinamide adenine dinucleotide phosphate + 0.0085871 phosphatidylethanolamine (dioctadecanoyl, n-C18:0) + 0.0085871 Phosphatidylethanolamine (14-methyl-hexadecanoyl, anteiso-C17) + 0.0085871 Phosphatidylethanolamine (15-methyl-hexadecanoyl, iso-C17) + 0.0085871 Phosphatidylglycerol (dioctadecanoyl, n-C18:0) + 0.0085871 Phosphatidylglycerol (14-methyl-hexadecanoyl, anteiso-C17) + 0.0085871 Phosphatidylglycerol (15-methyl-hexadecanoyl, iso-C17) + 0.17619 L-phenylalanine + 0.0079397 Protoheme + 0.16103 L-proline + Protein biosynthesis + 0.0079397 Putrescine + 0.0079397 Pyridoxal 5-phosphate + 0.0079397 Ubiquinone-8 + 0.0079397 Riboflavin + RNA transcription + 0.21675 L-serine + 0.0079397 Siroheme + 0.0079397 sulfate + 0.0079397 Spermidine + 0.0018061 Stearoyllipoteichoic acid (n=24), linked, unsubstituted + 0.0018061 Stearoyllipoteichoic acid (n=24), linked, N-acetyl-D-glucosamine + 0.0018061 Stearoyllipoteichoic acid (n=24), linked, D-alanine substituted + 0.0018061 Stearoyllipoteichoic acid (n=24), linked, glucose substituted + 0.0018061 minor teichoic acid (acetylgalactosamine glucose phosphate, n=30) + 0.0079397 5,6,7,8-Tetrahydrofolate + 0.0079397 Thiamine diphosphate + 0.18684 L-threonine + 0.054496 L-tryptophan + 0.11104 L-tyrosine + 0.0018061 Undecaprenyl diphosphate + 0.028225 UTP + 0.30772 L-valine + 0.0079397 Zinc -> 0.0072242 Peptidoglycan polymer (n-1 subunits) + 41.257 ADP + 0.0079397 apoprotein + Produced biomass + 0.0079397 Cobinamide + 0.0079397 5,6-Dimethylbenzimidazole + 45.354 Water + 41.2491 hydrogenphosphate + 0.1849 Diphosphate in the cytosol. bio1, no gene assigned.
- proton + Nicotinamide adenine dinucleotide - reduced + Riboflavin -> Nicotinamide adenine dinucleotide + Reduced riboflavin in the cytosol. flavin reductase (NAD) (EC 1.5.1.36, 1.5.1.41), encoded by SMU52_RS02685. MetaNetX MNXR82867.
- Reduced ferredoxin + Nicotinamide adenine dinucleotide phosphate <-> Oxidized ferredoxin + proton + Nicotinamide adenine dinucleotide phosphate - reduced in the cytosol. ferredoxin oxidoreductase (EC 1.18.1.2), encoded by WP_002262017.1. MetaNetX MNXR2293.
- proton + Menaquinone 8 + Nicotinamide adenine dinucleotide - reduced -> Menaquinol 8 + Nicotinamide adenine dinucleotide in the cytosol. NADH dehydrogenase (menaquinone-8 & 0 protons) (EC 1.6.5.3), encoded by WP_011074505.1 or I6L88_RS06350. MetaNetX MNXR83428.
- proton + Nicotinamide adenine dinucleotide - reduced + Ubiquinone-8 -> Nicotinamide adenine dinucleotide + Ubiquinol-8 in the cytosol. NADH dehydrogenase (ubiquinone-8 ) (EC 1.6.5.3), encoded by I6L88_RS06350 or WP_011074505.1. MetaNetX MNXR83430.
- 4.5 proton [cytosol] + Nicotinamide adenine dinucleotide - reduced [cytosol] + Ubiquinone-8 [cytosol] -> 3.5 proton [extracellular space] + Nicotinamide adenine dinucleotide [cytosol] + Ubiquinol-8 [cytosol]. NADH dehydrogenase (ubiquinone-8 & 3.5 protons) (EC 1.6.5.3), encoded by WP_002262226.1. MetaNetX MNXR83431.
- 3 proton [cytosol] + Menaquinone 8 [cytosol] + Nicotinamide adenine dinucleotide - reduced [cytosol] -> 2 proton [extracellular space] + Menaquinol 8 [cytosol] + Nicotinamide adenine dinucleotide [cytosol]. NADH dehydrogenase (menaquinone-8 & 2 protons) (EC 1.6.5.3), encoded by WP_002262226.1. MetaNetX MNXR69516.
- 2-Demethylmenaquinone 8 [cytosol] + 3.8 proton [cytosol] + Nicotinamide adenine dinucleotide - reduced [cytosol] -> 2-Demethylmenaquinol 8 [cytosol] + 2.8 proton [extracellular space] + Nicotinamide adenine dinucleotide [cytosol]. NADH dehydrogenase (demethylmenaquinone-8 & 2.8 protons) (EC 1.6.5.3), encoded by WP_002262226.1. MetaNetX MNXR69517.
- 2-Demethylmenaquinone 8 + proton + Nicotinamide adenine dinucleotide - reduced -> 2-Demethylmenaquinol 8 + Nicotinamide adenine dinucleotide in the cytosol. NADH dehydrogenase (demethylmenaquinone-8 & 0 protons) (EC 1.6.5.3), encoded by WP_011074505.1 or I6L88_RS06350. MetaNetX MNXR26765.